A KEGG organism pathway
Organism: Cryptococcus tetragattii (Eukaryotes > Fungi > Basidiomycetes > Tremellomycetes) (part 2 of 3)
Derived from the reference map by orthology, which does not show that the pathway is active here.

## Further reactions
* Obtusifoliol <=> 4alpha-Methyl-5alpha-ergosta-8,14,24(28)-trien-3beta-ol. Obtusifoliol + 3 [Reduced NADPH---hemoprotein reductase] + 3 Oxygen <=> 4alpha-Methyl-5alpha-ergosta-8,14,24(28)-trien-3beta-ol + Formate + 3 [Oxidized NADPH---hemoprotein reductase] + 4 H2O (R05731, EC 1.14.14.154). Catalysed by sterol 14alpha-demethylase: I308_102971.
* 4alpha-Methyl-5alpha-ergosta-8,14,24(28)-trien-3beta-ol <=> 4alpha-Methylfecosterol. 4alpha-Methyl-5alpha-ergosta-8,14,24(28)-trien-3beta-ol + NADPH + H+ <=> 4alpha-Methylfecosterol + NADP+ (R07483, EC 1.3.1.70). Catalysed by Delta14-sterol reductase: I308_102862.
* Delta7-Avenasterol <=> 5-Dehydroavenasterol. Delta7-Avenasterol + 2 Ferrocytochrome b5 + Oxygen + 2 H+ <=> 5-Dehydroavenasterol + 2 Ferricytochrome b5 + 2 H2O (R07486, EC 1.14.19.20). Catalysed by Delta7-sterol 5-desaturase: I308_101217.
* OPC8-CoA <=> trans-2-Enoyl-OPC8-CoA. OPC8-CoA + FAD <=> trans-2-Enoyl-OPC8-CoA + FADH2 (R07888, EC 1.3.3.6). Catalysed by acyl-CoA oxidase: I308_104471 (91991327).
* 3-Oxo-OPC8-CoA <=> OPC6-CoA. OPC6-CoA + Acetyl-CoA <=> CoA + 3-Oxo-OPC8-CoA (R07891, EC 2.3.1.16). Catalysed by acetyl-CoA acyltransferase 1: I308_100066, I308_101245.
* OPC6-CoA <=> trans-2-Enoyl-OPC6-CoA. OPC6-CoA + FAD <=> trans-2-Enoyl-OPC6-CoA + FADH2 (R07892, EC 1.3.3.6). Catalysed by acyl-CoA oxidase: I308_104471.
* 3-Oxo-OPC6-CoA <=> OPC4-CoA. OPC4-CoA + Acetyl-CoA <=> CoA + 3-Oxo-OPC6-CoA (R07895, EC 2.3.1.16). Catalysed by acetyl-CoA acyltransferase 1: I308_100066, I308_101245.
* OPC4-CoA <=> trans-2-Enoyl-OPC4-CoA. OPC4-CoA + FAD <=> trans-2-Enoyl-OPC4-CoA + FADH2 (R07896, EC 1.3.3.6). Catalysed by acyl-CoA oxidase: I308_104471.
* 3-Oxo-OPC4-CoA <=> (+)-7-Isojasmonic acid CoA. (+)-7-Isojasmonic acid CoA + Acetyl-CoA <=> CoA + 3-Oxo-OPC4-CoA (R07899, EC 2.3.1.16). Catalysed by acetyl-CoA acyltransferase 1: I308_100066, I308_101245.
* trans-Anhydromevalonate 5-phosphate <=> Isopentenyl phosphate. trans-Anhydromevalonate 5-phosphate <=> Isopentenyl phosphate + CO2 (R12895, EC 4.1.1.126). Catalysed by flavin prenyltransferase: I308_104424 (91991280).
* L-Glutamate <=> L-Glutamyl-tRNA(Glu). tRNA(Glu) + L-Glutamate + ATP <=> L-Glutamyl-tRNA(Glu) + Diphosphate + AMP (R05578, EC 6.1.1.17). Catalysed by glutamyl-tRNA synthetase: I308_103999 (91990855), I308_105105 (91991961).
* 4-Hydroxybenzoate + all-trans-Polyprenyl diphosphate <=> 4-Hydroxy-3-polyprenylbenzoate. all-trans-Polyprenyl diphosphate + 4-Hydroxybenzoate <=> 4-Hydroxy-3-polyprenylbenzoate + Diphosphate (R05000, EC 2.5.1.39). Catalysed by 4-hydroxybenzoate polyprenyltransferase: I308_101847 (91988705).
* 4-Hydroxy-3-polyprenylbenzoate <=> 2-Polyprenylphenol. 2-Polyprenylphenol + CO2 <=> 4-Hydroxy-3-polyprenylbenzoate (R04985, EC 4.1.1.98). Catalysed by flavin prenyltransferase: I308_104424.
* 2-Methoxy-6-all-trans-polyprenyl-1,4-benzoquinol <=> 5-Methoxy-2-methyl-3-(all-trans-polyprenyl)benzene-1,4-diol. S-Adenosyl-L-methionine + 2-Methoxy-6-all-trans-polyprenyl-1,4-benzoquinol <=> S-Adenosyl-L-homocysteine + 5-Methoxy-2-methyl-3-(all-trans-polyprenyl)benzene-1,4-diol (R09737, EC 2.1.1.201). Catalysed by 2-methoxy-6-polyprenyl-1,4-benzoquinol methylase: I308_102843 (91989699).
* D-Fructose 6-phosphate <=> D-Mannose 6-phosphate. D-Mannose 6-phosphate <=> D-Fructose 6-phosphate (R00772, EC 5.3.1.8). Catalysed by mannose-6-phosphate isomerase: I308_104775 (91991631), I308_105525 (91992380).
* D-Mannose 6-phosphate <=> D-Mannose 1-phosphate (R01818, EC 5.4.2.8). Catalysed by phosphomannomutase: I308_104516 (91991372).
* D-Mannose 1-phosphate <=> GDP-mannose. GTP + D-Mannose 1-phosphate <=> Diphosphate + GDP-mannose (R00885, EC 2.7.7.13). Catalysed by mannose-1-phosphate guanylyltransferase: I308_101981 (91988839), I308_104230 (91991086).
* L-Methionine <=> S-Adenosyl-L-methionine. Orthophosphate + Diphosphate + S-Adenosyl-L-methionine <=> ATP + L-Methionine + H2O (R00177, EC 2.5.1.6). Catalysed by S-adenosylmethionine synthetase: I308_101313 (91988171), I308_102518 (91989375).
* L-Aspartate 4-semialdehyde <=> (2S,4S)-4-Hydroxy-2,3,4,5-tetrahydrodipicolinate. L-Aspartate 4-semialdehyde + Pyruvate <=> (2S,4S)-4-Hydroxy-2,3,4,5-tetrahydrodipicolinate + H2O (R10147, EC 4.3.3.7). Catalysed by 4-hydroxy-tetrahydrodipicolinate synthase: I308_105610 (91992465).
* Phosphoenolpyruvate + D-Erythrose 4-phosphate <=> 2-Dehydro-3-deoxy-D-arabino-heptonate 7-phosphate. Phosphoenolpyruvate + D-Erythrose 4-phosphate + H2O <=> 2-Dehydro-3-deoxy-D-arabino-heptonate 7-phosphate + Orthophosphate (R01826, EC 2.5.1.54). Catalysed by 3-deoxy-7-phosphoheptulonate synthase: I308_100017 (91986875), I308_102098 (91988956), I308_105478 (91992333).
* 5-O-(1-Carboxyvinyl)-3-phosphoshikimate <=> Chorismate. 5-O-(1-Carboxyvinyl)-3-phosphoshikimate <=> Chorismate + Orthophosphate (R01714, EC 4.2.3.5). Catalysed by chorismate synthase: I308_105961 (91992816).
* L-Tryptophan <=> Tryptamine. L-Tryptophan <=> Tryptamine + CO2 (R00685, EC 4.1.1.105, 4.1.1.28). Catalysed by aromatic-L-amino-acid/L-tryptophan decarboxylase: I308_100281 (91987139).
* Amylose <=> Starch (R02110, EC 2.4.1.18). Catalysed by 1,4-alpha-glucan branching enzyme: I308_101339 (91988197).
* O-Acetyl-L-serine + Hydrogen sulfide <=> L-Cysteine. O-Acetyl-L-serine + Hydrogen sulfide <=> L-Cysteine + Acetate (R00897, EC 2.5.1.47). Catalysed by cysteine synthase: I308_100098 (91986956), I308_105947 (91992802).
* L-Histidine => Hercynine. L-Histidine + 3 S-Adenosyl-L-methionine + H+ <=> Hercynine + 3 S-Adenosyl-L-homocysteine (R01169, EC 2.1.1.44). Catalysed by L-histidine Nalpha-methyltransferase / hercynylcysteine S-oxide synthase: I308_105517 (91992372).
* trans,trans-Farnesyl diphosphate <=> ditrans,polycis-Polyprenyl diphosphate. trans,trans-Farnesyl diphosphate + n Isopentenyl diphosphate <=> ditrans,polycis-Polyprenyl diphosphate + n Diphosphate (R05556, EC 2.5.1.87). Catalysed by ditrans,polycis-polyprenyl diphosphate synthase: I308_100535 (91987393).
* trans,trans-Farnesyl diphosphate <=> S-Farnesyl protein. trans,trans-Farnesyl diphosphate + Protein-cysteine <=> S-Farnesyl protein + Diphosphate (R09844, EC 2.5.1.58). Catalysed by protein farnesyltransferase subunit beta: I308_103768 (91990624); protein farnesyltransferase/geranylgeranyltransferase type-1 subunit alpha: I308_103215 (91990071).
* S-Farnesyl protein <=> Protein C-terminal S-farnesyl-L-cysteine. S-Farnesyl protein + H2O <=> Protein C-terminal S-farnesyl-L-cysteine + Peptide (R09845, EC 3.4.24.84). Catalysed by STE24 endopeptidase: I308_105500 (91992355); intramembrane prenyl-peptidase: I308_105314 (91992170).
* Protein C-terminal S-farnesyl-L-cysteine <=> Protein C-terminal S-farnesyl-L-cysteine methyl ester. S-Adenosyl-L-methionine + Protein C-terminal S-farnesyl-L-cysteine <=> S-Adenosyl-L-homocysteine + Protein C-terminal S-farnesyl-L-cysteine methyl ester (R04496, EC 2.1.1.100). Catalysed by protein-S-isoprenylcysteine O-methyltransferase: I308_101772 (91988630).
* Farnesylcysteine <=> 2-trans,6-trans-Farnesal. Farnesylcysteine + Oxygen + H2O <=> 2-trans,6-trans-Farnesal + L-Cysteine + Hydrogen peroxide (R09562, EC 1.8.3.5, 1.8.3.6). Catalysed by prenylcysteine oxidase / farnesylcysteine lyase: I308_105197 (91992053).
* Lanosterol <=> 4,4-Dimethyl-5alpha-cholesta-8,14,24-trien-3beta-ol. Lanosterol + 6 Reduced ferredoxin + 6 H+ + 3 Oxygen <=> 4,4-Dimethyl-5alpha-cholesta-8,14,24-trien-3beta-ol + Formate + 6 Oxidized ferredoxin + 4 H2O (R12323, EC 1.14.15.36). Catalysed by sterol 14alpha-demethylase: I308_102971.
* Acetyl-CoA + Oxaloacetate <=> Citrate. ATP + Citrate + CoA <=> ADP + Orthophosphate + Acetyl-CoA + Oxaloacetate (R00352, EC 2.3.3.8). Catalysed by ATP citrate (pro-S)-lyase: I308_100778 (91987636).
* Acetyl-CoA <=> Malonyl-CoA. ATP + Acetyl-CoA + HCO3- <=> ADP + Orthophosphate + Malonyl-CoA (R00742, EC 6.4.1.2). Catalysed by acetyl-CoA carboxylase / biotin carboxylase 1: I308_103789 (91990645).
* Acetaldehyde <=> Acetate. Acetaldehyde + NAD+ + H2O <=> Acetate + NADH + H+ (R00710, EC 1.2.1.3). Catalysed by aldehyde dehydrogenase (NAD+): I308_100189 (91987047), I308_100386 (91987244), I308_103620 (91990476), I308_106243 (91993098); aldehyde dehydrogenase family 7 member A1: I308_100994 (91987852).
* Acetate <=> Acetyl-CoA. ATP + Acetate + CoA <=> AMP + Diphosphate + Acetyl-CoA (R00235, EC 6.2.1.1). Catalysed by acetyl-CoA synthetase: I308_100929 (91987787).
* Propanoyl-CoA + Acetyl-CoA <=> 2-Methylacetoacetyl-CoA. Propanoyl-CoA + Acetyl-CoA <=> CoA + 2-Methylacetoacetyl-CoA (R00927, EC 2.3.1.16). Catalysed by acetyl-CoA acyltransferase 2: I308_101211; acetyl-CoA acyltransferase 1: I308_100066, I308_101245.
* cis-beta-D-Glucosyl-2-hydroxycinnamate <=> cis-2-Hydroxycinnamate. cis-beta-D-Glucosyl-2-hydroxycinnamate + H2O <=> cis-2-Hydroxycinnamate + D-Glucose (R04998, EC 3.2.1.21). Catalysed by beta-glucosidase: I308_100868 (91987726), I308_101925 (91988783), I308_104534 (91991390), I308_105002 (91991858), I308_105710 (91992565), I308_106708 (91993563).
* 4-Hydroxybenzoate + all-trans-Nonaprenyl diphosphate <=> 3-Nonaprenyl-4-hydroxybenzoate. all-trans-Nonaprenyl diphosphate + 4-Hydroxybenzoate <=> Diphosphate + 3-Nonaprenyl-4-hydroxybenzoate (R07273, EC 2.5.1.39). Catalysed by 4-hydroxybenzoate polyprenyltransferase: I308_101847.
* L-Aspartate <=> Oxaloacetate. L-Aspartate + 2-Oxoglutarate <=> Oxaloacetate + L-Glutamate (R00355, EC 2.6.1.1). Catalysed by aspartate aminotransferase, mitochondrial: I308_106171, I308_106229.
* Oxaloacetate <=> Phosphoenolpyruvate. ATP + Oxaloacetate <=> ADP + Phosphoenolpyruvate + CO2 (R00341, EC 4.1.1.49). Catalysed by phosphoenolpyruvate carboxykinase (ATP): I308_104870 (91991726).
* Pyruvate <=> Phosphoenolpyruvate. ATP + Pyruvate <=> ADP + Phosphoenolpyruvate (R00200, EC 2.7.1.40). Catalysed by pyruvate kinase: I308_101988 (91988846).
* Pyruvate <=> Acetyl-CoA. Pyruvate + CoA + NAD+ <=> Acetyl-CoA + CO2 + NADH + H+ (R00209, EC 1.2.1.104). Catalysed by pyruvate dehydrogenase E1 component subunit alpha: I308_103564 (91990420); pyruvate dehydrogenase E1 component subunit beta: I308_100134 (91986992); dihydrolipoyl dehydrogenase: I308_105407; pyruvate dehydrogenase E2 component (dihydrolipoyllysine-residue acetyltransferase): I308_100427 (91987285).
* 4-Coumarate <=> 4-Hydroxystyrene. 4-Coumarate <=> 4-Hydroxystyrene + CO2 (R02952, EC 4.1.1.102). Catalysed by flavin prenyltransferase: I308_104424.
* 3,4-Dihydroxy-L-phenylalanine <=> Dopamine. 3,4-Dihydroxy-L-phenylalanine <=> Dopamine + CO2 (R02080, EC 4.1.1.28). Catalysed by aromatic-L-amino-acid/L-tryptophan decarboxylase: I308_100281.
* Dopamine <=> 3,4-Dihydroxyphenylacetaldehyde. Dopamine + H2O + Oxygen <=> 3,4-Dihydroxyphenylacetaldehyde + Ammonia + Hydrogen peroxide (R04300, EC 1.4.3.21, 1.4.3.4). Catalysed by monoamine oxidase: I308_100097 (91986955); primary-amine oxidase: I308_100190 (91987048), I308_104386 (91991242).
* L-Tyrosine <=> 3-(4-Hydroxyphenyl)pyruvate. L-Tyrosine + 2-Oxoglutarate <=> 3-(4-Hydroxyphenyl)pyruvate + L-Glutamate (R00734, EC 2.6.1.1, 2.6.1.5, 2.6.1.57, 2.6.1.9). Catalysed by histidinol-phosphate aminotransferase: I308_101360; aromatic amino acid aminotransferase I / 2-aminoadipate transaminase: I308_101355; aspartate aminotransferase, mitochondrial: I308_106171, I308_106229.
* L-Tyrosine <=> Tyramine. L-Tyrosine <=> Tyramine + CO2 (R00736, EC 4.1.1.28). Catalysed by aromatic-L-amino-acid/L-tryptophan decarboxylase: I308_100281.
* Dimethylallyl diphosphate <=> tRNA containing 6-isopentenyladenosine. Dimethylallyl diphosphate + tRNA adenine <=> Diphosphate + tRNA containing 6-isopentenyladenosine (R01122, EC 2.5.1.75). Catalysed by tRNA dimethylallyltransferase: I308_102610 (91989466).
* Menaquinone <=> Menaquinol. Menaquinone + H+ + NADH <=> Menaquinol + NAD+ (R02964, EC 1.6.5.2). Catalysed by NAD(P)H dehydrogenase (quinone): I308_101484 (91988342), I308_101497 (91988355).
* Phylloquinol <=> Phylloquinone. Phylloquinone + NADH + H+ <=> Phylloquinol + NAD+ (R03816, EC 1.6.5.2). Catalysed by NAD(P)H dehydrogenase (quinone): I308_101484, I308_101497.
* L-Glutamate <=> 2-Oxoglutarate. 2 L-Glutamate + NAD+ <=> L-Glutamine + 2-Oxoglutarate + NADH + H+ (R00093, EC 1.4.1.14). Catalysed by glutamate synthase (NADH): I308_105639 (91992494).
* 2-Oxoglutarate <=> (R)-2-Hydroxybutane-1,2,4-tricarboxylate. Acetyl-CoA + H2O + 2-Oxoglutarate <=> (R)-2-Hydroxybutane-1,2,4-tricarboxylate + CoA (R00271, EC 2.3.3.14). Catalysed by homocitrate synthase: I308_100306 (91987164).
* (R)-2-Hydroxybutane-1,2,4-tricarboxylate <=> (Z)-But-1-ene-1,2,4-tricarboxylate. (R)-2-Hydroxybutane-1,2,4-tricarboxylate <=> (Z)-But-1-ene-1,2,4-tricarboxylate + H2O (R03444, EC 4.2.1.-). Catalysed by homoaconitase: I308_106087 (91992942).
* 2-Oxoglutarate <=> Succinyl-CoA. 2-Oxoglutarate + CoA + NAD+ <=> Succinyl-CoA + CO2 + NADH + H+ (R08549, EC 1.2.1.105). Catalysed by 2-oxoglutarate dehydrogenase E1 component: I308_102465 (91989322); dihydrolipoyl dehydrogenase: I308_105407.
* L-Glutamate <=> L-Glutamyl 5-phosphate. ATP + L-Glutamate <=> ADP + L-Glutamyl 5-phosphate (R00239, EC 2.7.2.11). Catalysed by glutamate 5-kinase: I308_105729 (91992584).
* L-Glutamate <=> N-Acetyl-L-glutamate. Acetyl-CoA + L-Glutamate <=> CoA + N-Acetyl-L-glutamate (R00259, EC 2.3.1.1). Catalysed by amino-acid N-acetyltransferase: I308_102127 (91988985).
* N-Acetyl-L-glutamate <=> N-Acetyl-L-glutamate 5-phosphate. ATP + N-Acetyl-L-glutamate <=> ADP + N-Acetyl-L-glutamate 5-phosphate (R02649, EC 2.7.2.8). Catalysed by N-acetyl-gamma-glutamyl-phosphate reductase / acetylglutamate kinase: I308_103782 (91990638).
* Uroporphyrinogen I <=> Coproporphyrinogen I. Uroporphyrinogen I <=> Coproporphyrinogen I + 4 CO2 (R04972, EC 4.1.1.37). Catalysed by uroporphyrinogen decarboxylase: I308_106723.
* Coproporphyrinogen III <=> Coproporphyrin III. Coproporphyrinogen III + 3 Oxygen <=> Coproporphyrin III + 3 Hydrogen peroxide (R04178, EC 1.3.3.15). Catalysed by protoporphyrinogen/coproporphyrinogen III oxidase: I308_104106.
* Heme <=> Heme O. Heme + H2O + trans,trans-Farnesyl diphosphate <=> Heme O + Diphosphate (R07411, EC 2.5.1.141). Catalysed by heme o synthase: I308_100222 (91987080).
* Heme O <=> Heme A. Heme O + H2O + 2 Acceptor <=> Heme A + 2 Reduced acceptor (R07412, EC 1.17.99.9). Catalysed by heme a synthase: I308_106195 (91993050).
* Heme <=> Biliverdin. Heme + 6 Reduced ferredoxin + 3 Oxygen + 6 H+ <=> Biliverdin + Fe2+ + CO + 6 Oxidized ferredoxin + 3 H2O (R11579, EC 1.14.15.20). Catalysed by heme oxygenase (biliverdin-producing, ferredoxin): I308_103884 (91990740).
* 3-Phospho-D-glycerate <=> 3-Phospho-D-glyceroyl phosphate. ATP + 3-Phospho-D-glycerate <=> ADP + 3-Phospho-D-glyceroyl phosphate (R01512, EC 2.7.2.3). Catalysed by phosphoglycerate kinase: I308_104266 (91991122).
* 3-Phospho-D-glycerate <=> 3-Phosphonooxypyruvate. 3-Phospho-D-glycerate + NAD+ <=> 3-Phosphonooxypyruvate + NADH + H+ (R01513, EC 1.1.1.95). Catalysed by D-3-phosphoglycerate dehydrogenase / 2-oxoglutarate reductase: I308_100953 (91987811).
* L-Serine <=> Pyruvate. L-Serine <=> Pyruvate + Ammonia (R00220, EC 4.3.1.17, 4.3.1.19). Catalysed by threonine dehydratase: I308_105141 (91991997); L-serine/L-threonine ammonia-lyase: I308_103278 (91990134), I308_105022 (91991878).
* O-Phospho-L-serine <=> 3-Phosphonooxypyruvate. O-Phospho-L-serine + 2-Oxoglutarate <=> 3-Phosphonooxypyruvate + L-Glutamate (R04173, EC 2.6.1.52). Catalysed by phosphoserine aminotransferase: I308_105742 (91992597).
* L-Serine <=> L-Cysteine. L-Serine + Hydrogen sulfide <=> L-Cysteine + H2O (R00891, EC 4.2.1.22). Catalysed by cystathionine beta-synthase: I308_101099 (91987957).
* L-Serine <=> L-Cystathionine. L-Serine + L-Homocysteine <=> L-Cystathionine + H2O (R01290, EC 4.2.1.22). Catalysed by cystathionine beta-synthase: I308_101099.
* L-Cystathionine <=> L-Cysteine. L-Cystathionine + H2O <=> L-Cysteine + Ammonia + 2-Oxobutanoate (R01001, EC 4.4.1.1). Catalysed by cystathionine gamma-lyase: I308_106324 (91993179).
* 2-Oxo-5-methylthiopentanoic acid <=> Homomethionine. 2-Oxo-5-methylthiopentanoic acid + L-Amino acid <=> Homomethionine + 2-Oxo acid (R08622, EC 2.6.1.-). Catalysed by branched-chain amino acid aminotransferase: I308_106004, I308_106410.
* L-Homocysteine <=> L-Methionine. 5-Methyltetrahydropteroyltri-L-glutamate + L-Homocysteine <=> Tetrahydropteroyltri-L-glutamate + L-Methionine (R04405, EC 2.1.1.14). Catalysed by 5-methyltetrahydropteroyltriglutamate--homocysteine methyltransferase: I308_105231 (91992087).
* L-Homocysteine <=> L-Methionine. S-Methyl-L-methionine + L-Homocysteine <=> 2 L-Methionine (R11063, EC 2.1.1.10). Catalysed by homocysteine S-methyltransferase: I308_105602 (91992457).
* 2-Phospho-D-glycerate <=> Phosphoenolpyruvate. 2-Phospho-D-glycerate <=> Phosphoenolpyruvate + H2O (R00658, EC 4.2.1.11). Catalysed by enolase 1/2/3: I308_102367 (91989224).
* 2-Phospho-D-glycerate <=> 3-Phospho-D-glycerate (R01518, EC 5.4.2.12). Catalysed by 2,3-bisphosphoglycerate-independent phosphoglycerate mutase: I308_105033 (91991889).
* Ammonia <=> L-Glutamine. L-Glutamine + H2O <=> L-Glutamate + Ammonia (R00256, EC 6.3.5.5). Catalysed by carbamoyl-phosphate synthase large subunit: I308_106149; carbamoyl-phosphate synthase small subunit: I308_100291; carbamoyl-phosphate synthase / aspartate carbamoyltransferase: I308_101117.
* L-Proline <=> (S)-1-Pyrroline-5-carboxylate. L-Proline + NAD+ <=> (S)-1-Pyrroline-5-carboxylate + NADH + H+ (R01248, EC 1.5.1.2). Catalysed by pyrroline-5-carboxylate reductase: I308_103932 (91990788).
* L-Proline <=> (S)-1-Pyrroline-5-carboxylate. L-Proline + NADP+ <=> (S)-1-Pyrroline-5-carboxylate + NADPH + H+ (R01251, EC 1.5.1.2). Catalysed by pyrroline-5-carboxylate reductase: I308_103932.
* L-Proline <=> (S)-1-Pyrroline-5-carboxylate. L-Proline + Quinone <=> (S)-1-Pyrroline-5-carboxylate + Hydroquinone (R01253, EC 1.5.5.2). Catalysed by proline dehydrogenase: I308_103033 (91989889), I308_103034 (91989890).
* ATP + Glycerol <=> ADP + sn-Glycerol 3-phosphate (R00847, EC 2.7.1.30). Catalysed by glycerol kinase: I308_100464 (91987322).
* ATP + Glycerone <=> ADP + Glycerone phosphate (R01011, EC 2.7.1.29). Catalysed by triose/dihydroxyacetone kinase / FAD-AMP lyase (cyclizing): I308_100899 (91987757), I308_102101 (91988959).
* Links 1-Acylglycerol and Glycerol. 1-Acylglycerol + H2O <=> Glycerol + Fatty acid (R01351, EC 3.1.1.23). Catalysed by acylglycerol lipase: I308_101087 (91987945), I308_102581 (91989438).
* Links D-Glyceraldehyde and D-Glycerate. D-Glyceraldehyde + NAD+ + H2O <=> D-Glycerate + NADH + H+ (R01752, EC 1.2.1.3). Catalysed by aldehyde dehydrogenase (NAD+): I308_100189, I308_100386, I308_103620, I308_106243; aldehyde dehydrogenase family 7 member A1: I308_100994.
* Links Glycerol and Glycerone. Glycerol + NADP+ <=> Glycerone + NADPH + H+ (R01039, EC 1.1.1.156). Catalysed by glycerol 2-dehydrogenase (NADP+): I308_100570 (91987428), I308_103445 (91990301).
* Links Triacylglycerol and 1,2-Diacyl-sn-glycerol. Triacylglycerol + H2O <=> 1,2-Diacyl-sn-glycerol + Fatty acid (R02250, EC 3.1.1.3). Catalysed by triacylglycerol lipase: I308_101811 (91988669), I308_103246 (91990102); lipase ATG15: I308_101781 (91988639).
* 1,2-Diacyl-sn-glycerol <=> Phosphatidate. Phosphatidate + H2O <=> 1,2-Diacyl-sn-glycerol + Orthophosphate (R02239, EC 3.1.3.4). Catalysed by phosphatidate phosphatase LPIN: I308_105466 (91992321); diacylglycerol diphosphate phosphatase / phosphatidate phosphatase: I308_100937 (91987795).
* CDP-diacylglycerol <=> Phosphatidylserine. CDP-diacylglycerol + L-Serine <=> CMP + Phosphatidylserine (R01800, EC 2.7.8.8). Catalysed by CDP-diacylglycerol---serine O-phosphatidyltransferase: I308_101651 (91988509).
* Phosphatidylserine <=> Phosphatidylethanolamine. Phosphatidylserine <=> Phosphatidylethanolamine + CO2 (R02055, EC 4.1.1.65). Catalysed by phosphatidylserine decarboxylase: I308_100891 (91987749), I308_103596 (91990452), I308_104241 (91991097), I308_105498 (91992353), I308_105570 (91992425).
* Phosphatidylethanolamine <=> Phosphatidate. Phosphatidylethanolamine + H2O <=> Ethanolamine + Phosphatidate (R02051, EC 3.1.4.4). Catalysed by phospholipase D1/2: I308_103376 (91990232), I308_105404 (91992259).
* Phosphatidate <=> CDP-diacylglycerol. CTP + Phosphatidate <=> Diphosphate + CDP-diacylglycerol (R01799, EC 2.7.7.41). Catalysed by phosphatidate cytidylyltransferase: I308_100285 (91987143).
* Phosphatidylcholine <=> Phosphatidate. Phosphatidylcholine + H2O <=> Phosphatidate + Choline (R01310, EC 3.1.4.4). Catalysed by phospholipase D1/2: I308_103376, I308_105404.
* Phosphatidate <=> 1-Acyl-sn-glycerol 3-phosphate. Phosphatidate + CoA <=> 1-Acyl-sn-glycerol 3-phosphate + Acyl-CoA (R02241, EC 2.3.1.51). Catalysed by lysophosphatidate acyltransferase: I308_106620 (91993475); lysophospholipid acyltransferase: I308_102617 (91989473).
* Links 1,2-Diacyl-sn-glycerol and Triacylglycerol. Phospholipid + 1,2-Diacyl-sn-glycerol <=> Lysophospholipid + Triacylglycerol (R05333, EC 2.3.1.158). Catalysed by phospholipid:diacylglycerol acyltransferase: I308_100225 (91987083).
* 1,2-Diacyl-sn-glycerol <=> Phosphatidate. CTP + 1,2-Diacyl-sn-glycerol <=> CDP + Phosphatidate (R09944, EC 2.7.1.174). Catalysed by diacylglycerol kinase (CTP): I308_100876 (91987734).
* Phosphatidylethanolamine <=> Phosphatidyl-N-methylethanolamine. S-Adenosyl-L-methionine + Phosphatidylethanolamine <=> S-Adenosyl-L-homocysteine + Phosphatidyl-N-methylethanolamine (R02056, EC 2.1.1.17). Catalysed by phosphatidylethanolamine/phosphatidyl-N-methylethanolamine N-methyltransferase: I308_105373 (91992228); phosphatidylethanolamine N-methyltransferase: I308_104053 (91990909).
* Phosphatidyl-N-methylethanolamine <=> Phosphatidyl-N-dimethylethanolamine. S-Adenosyl-L-methionine + Phosphatidyl-N-methylethanolamine <=> S-Adenosyl-L-homocysteine + Phosphatidyl-N-dimethylethanolamine (R03424, EC 2.1.1.71). Catalysed by phosphatidylethanolamine/phosphatidyl-N-methylethanolamine N-methyltransferase: I308_105373.
* Phosphatidyl-N-dimethylethanolamine <=> Phosphatidylcholine. S-Adenosyl-L-methionine + Phosphatidyl-N-dimethylethanolamine <=> S-Adenosyl-L-homocysteine + Phosphatidylcholine (R01320, EC 2.1.1.71). Catalysed by phosphatidylethanolamine/phosphatidyl-N-methylethanolamine N-methyltransferase: I308_105373.
* Phosphatidylethanolamine <=> 1,2-Diacyl-sn-glycerol. CDP-ethanolamine + 1,2-Diacyl-sn-glycerol <=> CMP + Phosphatidylethanolamine (R02057, EC 2.7.8.1). Catalysed by ethanolaminephosphotransferase: I308_103538 (91990394).
* ADP <=> ATP. ATP + NDP <=> ADP + Nucleoside triphosphate (R00331, EC 2.7.4.6). Catalysed by nucleoside-diphosphate kinase: I308_100844 (91987702), I308_103256 (91990112).
* L-Ornithine <=> L-Glutamate 5-semialdehyde. L-Ornithine + 2-Oxoglutarate <=> L-Glutamate 5-semialdehyde + L-Glutamate (R00667, EC 2.6.1.13). Catalysed by ornithine--oxo-acid transaminase: I308_100210 (91987068).
* L-Glutamate 5-semialdehyde <=> L-Glutamyl 5-phosphate. L-Glutamate 5-semialdehyde + Orthophosphate + NADP+ <=> L-Glutamyl 5-phosphate + NADPH + H+ (R03313, EC 1.2.1.41). Catalysed by glutamate-5-semialdehyde dehydrogenase: I308_100058 (91986916).
* N-Acetyl-L-glutamate 5-semialdehyde <=> N-Acetyl-L-glutamate 5-phosphate. N-Acetyl-L-glutamate 5-semialdehyde + Orthophosphate + NADP+ <=> N-Acetyl-L-glutamate 5-phosphate + NADPH + H+ (R03443, EC 1.2.1.38). Catalysed by N-acetyl-gamma-glutamyl-phosphate reductase / acetylglutamate kinase: I308_103782.
* L-Ornithine <=> Putrescine. L-Ornithine <=> Putrescine + CO2 (R00670, EC 4.1.1.17). Catalysed by ornithine decarboxylase: I308_102176 (91989034).
* N-Methylputrescine <=> 1-Methylpyrrolinium. N-Methylputrescine + Oxygen + H+ <=> 1-Methylpyrrolinium + Hydrogen peroxide + Ammonia (R04027, EC 1.4.3.21). Catalysed by primary-amine oxidase: I308_100190, I308_104386.
* S-Adenosylmethioninamine + Putrescine <=> Spermidine. S-Adenosylmethioninamine + Putrescine <=> 5'-Methylthioadenosine + Spermidine (R01920, EC 2.5.1.16). Catalysed by spermidine synthase / saccharopine dehydrogenase (NADP+, L-glutamate-forming): I308_104383 (91991239).
* sn-Glycerol 3-phosphate <=> Glycerone phosphate. sn-Glycerol 3-phosphate + NAD+ <=> Glycerone phosphate + NADH + H+ (R00842, EC 1.1.1.8). Catalysed by glycerol-3-phosphate dehydrogenase (NAD+): I308_101922 (91988780), I308_102858 (91989714).
* sn-Glycerol 3-phosphate <=> Glycerone phosphate. sn-Glycerol 3-phosphate + FAD <=> Glycerone phosphate + FADH2 (R00848, EC 1.1.5.3). Catalysed by glycerol-3-phosphate dehydrogenase: I308_102115 (91988973), I308_102116 (91988974).
* sn-Glycerol 3-phosphate <=> 1-Acyl-sn-glycerol 3-phosphate. sn-Glycerol 3-phosphate + Acyl-CoA <=> 1-Acyl-sn-glycerol 3-phosphate + CoA (R00851, EC 2.3.1.15). Catalysed by glycerol-3-phosphate O-acyltransferase / dihydroxyacetone phosphate acyltransferase: I308_101890 (91988748), I308_104738 (91991594).
* D-Ribulose 5-phosphate <=> D-Xylulose 5-phosphate (R01529, EC 5.1.3.1). Catalysed by ribulose-phosphate 3-epimerase: I308_101049 (91987907).
* 4-Hydroxy-3-polyprenylbenzoate <=> 3,4-Dihydroxy-5-polyprenylbenzoate. 4-Hydroxy-3-polyprenylbenzoate + 2 Reduced [2Fe-2S] ferredoxin + Oxygen + 2 H+ <=> 3,4-Dihydroxy-5-polyprenylbenzoate + 2 Oxidized [2Fe-2S] ferredoxin + H2O (R08770, EC 1.14.15.45). Catalysed by 4-hydroxy-3-polyprenylbenzoate 5-hydroxylase / 2-methoxy-6-polyprenylphenol 4-hydroxylase: I308_104823 (91991679).
* 3,4-Dihydroxy-5-polyprenylbenzoate <=> 3-Methoxy-4-hydroxy-5-polyprenylbenzoate. 3,4-Dihydroxy-5-polyprenylbenzoate + S-Adenosyl-L-methionine <=> 3-Methoxy-4-hydroxy-5-polyprenylbenzoate + S-Adenosyl-L-homocysteine (R08771, EC 2.1.1.114). Catalysed by polyprenyldihydroxybenzoate methyltransferase / 3-demethylubiquinol 3-O-methyltransferase: I308_105096 (91991952).
* 3-Methoxy-4-hydroxy-5-polyprenylbenzoate <=> 2-Polyprenyl-6-methoxyphenol. 3-Methoxy-4-hydroxy-5-polyprenylbenzoate <=> 2-Polyprenyl-6-methoxyphenol + CO2 (R08772, EC 4.1.1.130). Catalysed by 4-hydroxy-3-methoxy-5-polyprenylbenzoate decarboxylase: I308_105304 (91992160).
* 2-Polyprenyl-6-methoxyphenol <=> 2-Polyprenyl-6-methoxy-1,4-benzoquinone. 2-Polyprenyl-6-methoxyphenol + Oxygen <=> 2-Polyprenyl-6-methoxy-1,4-benzoquinone + H2O (R08773, EC 1.14.13.-). Catalysed by 4-hydroxy-3-polyprenylbenzoate 5-hydroxylase / 2-methoxy-6-polyprenylphenol 4-hydroxylase: I308_104823.
* 2-Polyprenyl-6-methoxy-1,4-benzoquinone <=> 2-Polyprenyl-3-methyl-6-methoxy-1,4-benzoquinone. 2-Polyprenyl-6-methoxy-1,4-benzoquinone + S-Adenosyl-L-methionine <=> 2-Polyprenyl-3-methyl-6-methoxy-1,4-benzoquinone + S-Adenosyl-L-homocysteine (R08774). Catalysed by 2-methoxy-6-polyprenyl-1,4-benzoquinol methylase: I308_102843.

This pathway is Biosynthesis of secondary metabolites - Cryptococcus tetragattii.
KEGG pathway cteg01110
